Riboflavin metabolism in Sphingomonas melonis FR1
Subsystem of Sphingomonas_melonis_Fr1_SEED_model (roschlec/phdproject), a genome-scale metabolic model of Sphingomonas melonis FR1. It holds 9 reactions and 6 genes.
The model file names no subsystems; reactions are grouped by the subsystem or pathway that their identifiers have in BiGG, VMH, KEGG or MetaCyc, so a group may be only a fragment of its pathway.

1. D ribulose 5 phosphate formate lyase L 3 4 dihydroxybutan 2 one 4 phosphate forming, EC 4.1.99.12
   D-Ribulose5-phosphate → Formate + H+ + 3-4-dihydroxy-2-butanone4-phosphate  (cytosol_0)
   Genes: (fig|6666666.260993.peg.708 or fig|6666666.260993.peg.2280) and (fig|6666666.260993.peg.2280 or fig|6666666.260993.peg.708)

2. 5 amino 6 D ribitylaminouracil butanedionetransferase, EC 2.5.1.78
   4--1-D-Ribitylamino-5-aminouracil + 3-4-dihydroxy-2-butanone4-phosphate ⇌ 2 H2O + Phosphate + H+ + 6-7-Dimethyl-8--1-D-ribityllumazine  (cytosol_0)
   Genes: fig|6666666.260993.peg.2281

3. 6 7 Dimethyl 8 1 D ribityllumazine 6 7 dimethyl 8 1 D ribityllumazine 2 3 butanediyltransferase, EC 2.5.1.9
   H+ + 2 6-7-Dimethyl-8--1-D-ribityllumazine → Riboflavin + 4--1-D-Ribitylamino-5-aminouracil  (cytosol_0)
   Genes: fig|6666666.260993.peg.2279

4. ATP:riboflavin 5'-phosphotransferase, EC 2.7.1.26
   ATP + Riboflavin ⇌ ADP + FMN + H+  (cytosol_0)
   Genes: fig|6666666.260993.peg.319 and fig|6666666.260993.peg.319

5. ATP:FMN adenylyltransferase, EC 2.7.7.2
   ATP + FMN → PPi + FAD  (cytosol_0)
   Genes: fig|6666666.260993.peg.319 and fig|6666666.260993.peg.319

6. GTP 7 8 8 9 dihydrolase diphosphate forming, EC 3.5.4.25
   3 H2O + GTP → PPi + Formate + 3 H+ + 2,5-Diamino-6-(5'-phosphoribosylamino)-4-pyrimidineone  (cytosol_0)
   Genes: fig|6666666.260993.peg.708 or fig|6666666.260993.peg.2280

7. 2 5 Diamino 6 hydroxy 4 5 phosphoribosylamino pyrimidine 2 aminohydrolase, EC 3.5.4.26
   H2O + H+ + 2,5-Diamino-6-(5'-phosphoribosylamino)-4-pyrimidineone → NH3 + 5-Amino-6--5-phosphoribosylaminouracil  (cytosol_0)
   Genes: fig|6666666.260993.peg.2278 and fig|6666666.260993.peg.2278

8. 5-amino-6-(5-phosphoribitylamino)uracil:NADP+ 1'-oxidoreductase, EC 1.1.1.193
   NADP + 5-Amino-6--5-phosphoribitylaminouracil ⇌ NADPH + H+ + 5-Amino-6--5-phosphoribosylaminouracil  (cytosol_0)
   Genes: fig|6666666.260993.peg.2278 or fig|6666666.260993.peg.2278

9. pyrimidine phosphatase, EC 3.1.3.-, 3.1.3.104
   5-Amino-6--5-phosphoribitylaminouracil + H2O → Phosphate + 4--1-D-Ribitylamino-5-aminouracil  (cytosol_0)
   Genes: unknown gene

Genes: fig|6666666.260993.peg.708, fig|6666666.260993.peg.2280, fig|6666666.260993.peg.319, fig|6666666.260993.peg.2281, fig|6666666.260993.peg.2279, fig|6666666.260993.peg.2278